One subsystem of 272634.6 (emmamglass/PATHGENN), a genome-scale metabolic model of Mycoplasmoides pneumoniae M129: 18 reactions and 16 genes.
The model file names no subsystems; reactions are grouped by the subsystem or pathway that their identifiers have in BiGG, VMH, KEGG or MetaCyc, so a group may be only a fragment of its pathway.
Identifiers like mpn:MPN391 are KEGG genes, often of other species, which seem to stand in for this genome's matching genes.

1. DIHYDLIPACETRANS-RXN, EC 2.3.1.12
   Dihydrolipoamide + Acetyl-CoA <-> S-Acetyldihydrolipoamide + CoA  (cytosol)
   Genes: mpn:MPN391

2. 2-(alpha-Hydroxyethyl)thiamine diphosphate:lipoamide, EC 1.2.4.1
   Lipoamide + 2-Hydroxyethyl-ThPP <-> TPP + S-Acetyldihydrolipoamide  (cytosol)
   Genes: mpn:MPN392 or mpn:MPN393

3. pyruvate dehydrogenase E1 component alpha subunit, EC 1.2.4.1, 2.2.1.6, 4.1.1.1
   Pyruvate + TPP + H+ -> 2-Hydroxyethyl-ThPP + CO2  (cytosol)
   Genes: mpn:MPN392 or mpn:MPN393

4. ALCOHOL-DEHYDROG-RXN, EC 1.1.1.1, 1.1.1.71
   Ethanol + NAD <-> Acetaldehyde + NADH + H+  (cytosol)
   Genes: brl:BZG35_12830

5. 2-Phospho-D-glycerate 2,3-phosphomutase, EC 5.4.2.1, 5.4.2.11, 5.4.2.12
   3-Phosphoglycerate <-> 2-Phospho-D-glycerate  (cytosol)
   Genes: mpn:MPN628

6. 14-3-2-protein, EC 4.2.1.11
   2-Phospho-D-glycerate <-> H2O + Phosphoenolpyruvate  (cytosol)
   Genes: mpn:MPN606

7. ATP:pyruvate 2-O-phosphotransferase, EC 2.7.1.40
   ADP + Phosphoenolpyruvate + H+ <-> ATP + Pyruvate  (cytosol)
   Genes: mpn:MPN303

8. (S)-Lactate:NAD+ oxidoreductase, EC 1.1.1.27
   L-Lactate + NAD <-> NADH + Pyruvate + H+  (cytosol)
   Genes: mpj:MPNE_0786

9. Enzyme N6-(Dihydrolipoyl)Lysine:Nad+ Oxidoreductase; Dihydrolipoyl Dehydrogenase, EC 1.8.1.4
   Dihydrolipoamide-E + NAD <-> Enzyme N6-(lipoyl)lysine + NADH + H+  (cytosol)
   Genes: mpn:MPN390

10. Glucose-6-Phosphate Isomerase, EC 5.1.3.15, 5.3.1.9
   D-glucose-6-phosphate <-> beta-D-Glucose 6-phosphate  (cytosol)
   Genes: mpn:MPN250

11. Glucose-6-Phosphate Isomerase, EC 5.3.1.9
   beta-D-Glucose 6-phosphate <-> D-fructose-6-phosphate  (cytosol)
   Genes: mpn:MPN250

12. 3-PGK, EC 2.7.2.3
   ATP + 3-Phosphoglycerate <-> ADP + 1,3-Bisphospho-D-glycerate  (cytosol)
   Genes: mpn:MPN429

13. 3-phosphoglyceraldehyde dehydrogenase, EC 1.2.1.12, 1.2.1.59
   NAD + Phosphate + Glyceraldehyde3-phosphate <-> 1,3-Bisphospho-D-glycerate + NADH + H+  (cytosol)
   Genes: mpn:MPN430

14. Protein-N(pai)-phosphohistidine:sugar N(pai)-phosphotransferase, EC 2.7.1.69
   ALPHA-D-GLUCOSE + Protein N-pros-phosphohistidine <-> Protein histidine + 6-O-phosphonato-alpha-D-glucopyranose  (cytosol)
   Genes: mpn:MPN207

15. RXN-6182, EC 5.3.1.9
   6-O-phosphonato-alpha-D-glucopyranose <-> 6-O-phosphonato-beta-D-fructofuranose  (cytosol)
   Genes: mpn:MPN250

16. 6-phosphofructokinase, EC 2.7.1.11
   6-O-phosphonato-beta-D-fructofuranose + ATP <-> 1,6-di-O-phosphonato-beta-D-fructofuranose + ADP + H+  (cytosol)
   Genes: mpn:MPN302

17. 1,6-Diphosphofructose aldolase, EC 4.1.2.13
   1,6-di-O-phosphonato-beta-D-fructofuranose <-> Glycerone-phosphate + Glyceraldehyde3-phosphate  (cytosol)
   Genes: mpn:MPN025

18. Triosephosphate Isomerase, EC 5.3.1.1
   Glyceraldehyde3-phosphate <-> Glycerone-phosphate  (cytosol)
   Genes: mpn:MPN629

Subsystem: Glycolysis / Gluconeogenesis